One subsystem of Path2Models BMID000000140439, a genome-scale metabolic model of Weeksella virosa (strain ATCC 43766 / DSM 16922 / JCM 21250 / NBRC 16016 / NCTC 11634 / CL345/78): 3 reactions and 5 genes.
The model assigns no subsystems; reactions are grouped by the KEGG pathway of their KEGG reaction, so a group may be only a fragment of its pathway. Arrows are two-way because the pipeline did not curate directions.

1. acyl-CoA:1-acyl-sn-glycerol-3-phosphate 2-O-acyltransferase, EC 2.3.1.51
   a 1,2-diacylglycerol-3-phosphate + CoA <=> 1-acyl-sn-glycerol 3-phosphate + acyl-CoA  (intracellular)
   Genes: Weevi_0220 or Weevi_0850

2. acyl-CoA:sn-glycerol-3-phosphate 1-O-acyltransferase, EC 2.3.1.15
   CoA + 1-acyl-sn-glycerol 3-phosphate <=> acyl-CoA + sn-glycerol 3-phosphate(2-)  (intracellular)

3. D-Glyceraldehyde:NAD+ oxidoreductase, EC 1.2.1.3
   H2O + D-glyceraldehyde + NAD(+) <=> 2 H(+) + NADH(2-) + D-glycerate  (intracellular)
   Genes: Weevi_0196 or Weevi_R0033 or MetaCyc_GHXX_889_MONOMER

Genes: Weevi_0220, Weevi_0850, Weevi_0196, Weevi_R0033, MetaCyc_GHXX_889_MONOMER

Subsystem: Glycerolipid metabolism